CL_bin_30_pep (JianfengLiu1/Biohydrogen_GEMs_iMeta): Histidine metabolism
Organism: an organism or community that the file does not name
12 reactions and 10 genes.
The model file names no subsystems; reactions are grouped by the subsystem or pathway that their identifiers have in BiGG, VMH, KEGG or MetaCyc, so a group may be only a fragment of its pathway.

reaction | equation | compartment | EC | gene rule | PMID
GluForTx: Formimidoyltransferase cyclodeaminase | N-Formimidoyl-L-glutamate + 5,6,7,8-Tetrahydrofolate => 5-Formiminotetrahydrofolate + L-Glutamate | cytosol | 2.1.2.5, 4.3.1.4 | CL_bin_30_GM001565 | -
HSTPT: Histidinol-phosphate transaminase | L-Glutamate + 3-(Imidazol-4-yl)-2-oxopropyl phosphate => 2-Oxoglutarate + L-Histidinol phosphate | cytosol | 2.6.1.9 | CL_bin_30_GM000120 | -
HISTP: Histidinol-phosphatase | H2O + L-Histidinol phosphate => L-Histidinol + Phosphate | cytosol | 3.1.3.15 | CL_bin_30_GM000119 or CL_bin_30_GM000588 | -
HISTD: Histidinol dehydrogenase | H2O + L-Histidinol + 2 Nicotinamide adenine dinucleotide => 3 H+ + L-Histidine + 2 Nicotinamide adenine dinucleotide - reduced | cytosol | 1.1.1.23 | CL_bin_30_GM000121 | -
NFORGLUAH: N-Formyl-L-glutamate amidohydrolase | N-Formyl-L-glutamate + H2O => Formate + L-Glutamate + H+ | cytosol | 3.5.1.68 | - | -
PRPPS: Phosphoribosylpyrophosphate synthetase | ATP + Alpha-D-Ribose 5-phosphate <=> AMP + H+ + 5-Phospho-alpha-D-ribose 1-diphosphate | cytosol | 2.7.6.1 | CL_bin_30_GM001752 | -
ATPPRT: ATP phosphoribosyltransferase | ATP + 5-Phospho-alpha-D-ribose 1-diphosphate => Diphosphate + 1-(5-Phosphoribosyl)-ATP | cytosol | 2.4.2.17 | CL_bin_30_GM000122 | -
PRATPP: Phosphoribosyl-ATP pyrophosphatase | H2O + 1-(5-Phosphoribosyl)-ATP => H+ + Diphosphate + 1-(5-Phosphoribosyl)-AMP | cytosol | 3.6.1.31 | CL_bin_30_GM000116 | -
PRAMPC: Phosphoribosyl-AMP cyclohydrolase | H2O + 1-(5-Phosphoribosyl)-AMP => 1-(5-Phosphoribosyl)-5-[(5-phosphoribosylamino)methylideneamino]imidazole-4-carboxamide | cytosol | 3.5.4.19 | CL_bin_30_GM000116 | -
PRMICI: 1-(5-phosphoribosyl)-5-[(5-phosphoribosylamino)methylideneamino)imidazole-4-carboxamide isomerase | 1-(5-Phosphoribosyl)-5-[(5-phosphoribosylamino)methylideneamino]imidazole-4-carboxamide <=> 5-[(5-phospho-1-deoxyribulos-1-ylamino)methylideneamino]-1-(5-phosphoribosyl)imidazole-4-carboxamide | cytosol | 5.3.1.16 | CL_bin_30_GM000118 | -
IG3PS: Imidazole-glycerol-3-phosphate synthase | L-Glutamine + 5-[(5-phospho-1-deoxyribulos-1-ylamino)methylideneamino]-1-(5-phosphoribosyl)imidazole-4-carboxamide => 5-Amino-1-(5-Phospho-D-ribosyl)imidazole-4-carboxamide + D-erythro-1-(Imidazol-4-yl)glycerol 3-phosphate + L-Glutamate + H+ | cytosol | 2.4.2.-, 4.1.3.- | CL_bin_30_GM000117 | -
IGPDH: Imidazoleglycerol-phosphate dehydratase | D-erythro-1-(Imidazol-4-yl)glycerol 3-phosphate => H2O + 3-(Imidazol-4-yl)-2-oxopropyl phosphate | cytosol | 4.2.1.19 | CL_bin_30_GM000119 | -